One subsystem of Enterobacter_aerogenes_KCTC_2190_SEED_model (auz107/DS_Lab), a genome-scale metabolic model of Klebsiella aerogenes KCTC 2190: 7 reactions and 7 genes.
The model file names no subsystems; reactions are grouped by the subsystem or pathway that their identifiers have in BiGG, VMH, KEGG or MetaCyc, so a group may be only a fragment of its pathway.

- Methacrylyl-CoA + H2O <-> (S)-3-Hydroxyisobutyryl-CoA in the cytosol_0. (S)-3-Hydroxyisobutyryl-CoA hydro-lyase (EC 4.2.1.17), encoded by kb|g.55.peg.977 or kb|g.55.peg.4641.
- 2-methyl-3-hydroxy-butyryl-CoA + NAD <-> H+ + 2-Methylacetoacetyl-CoA + NADH in the cytosol_0. (2S,3S)-3-hydroxy-2-methylbutanoyl-CoA:NAD+ oxidoreductase (EC 1.1.1.35), encoded by unknown gene and (kb|g.55.peg.977 or kb|g.55.peg.2549 or kb|g.55.peg.4641).
- Propionyl-CoA + Acetyl-CoA <-> 2-Methylacetoacetyl-CoA + CoA in the cytosol_0. Propanoyl-CoA:acetyl-CoA C-acyltransferase (EC 2.3.1.16), encoded by kb|g.55.peg.4135 or kb|g.55.peg.529 or kb|g.55.peg.2466.
- 2-Oxoglutarate + L-Leucine <-> 4MOP + L-Glutamate in the cytosol_0. L-Leucine:2-oxoglutarate aminotransferase (EC 2.6.1.6), encoded by kb|g.55.peg.840.
- 2-Oxoglutarate + L-Isoleucine <-> 3MOP + L-Glutamate in the cytosol_0. L-Isoleucine:2-oxoglutarate aminotransferase (EC 2.6.1.42), encoded by kb|g.55.peg.840.
- 2-Oxoglutarate + L-Valine <-> 3-Methyl-2-oxobutanoate + L-Glutamate in the cytosol_0. L-Valine:2-oxoglutarate aminotransferase (EC 2.6.1.6), encoded by kb|g.55.peg.840.
- 2-methyl-3-hydroxy-butyryl-CoA <-> H2O + Tiglyl-CoA in the cytosol_0. (2S,3S)-3-Hydroxy-2-methylbutanoyl-CoA hydro-liase (EC 4.2.1.17), encoded by kb|g.55.peg.977 or kb|g.55.peg.4641.

Subsystem: Valine, leucine and isoleucine degradation